AGORA2 Lysinibacillus fusiformis ZB2: Benzoate degradation
Organism: Lysinibacillus fusiformis ZB2
3 reactions and 3 genes.
Reactions are grouped by the subsystem they have in other AGORA2 strains.

- 2-Hydroxymuconate ⇌ 4-Oxalocrotonate in the cytoplasm. 4-oxalocrotonate tautomerase (EC 5.3.2.6), encoded by g.25748.CDS.2220.
- 2-Carboxy-2,5-dihydro-5-oxofuran-2-acetate + H+ → 5-Oxo-4,5-dihydrofuran-2-acetate + CO2 in the cytoplasm. 4-carboxymuconolactone decarboxylase (EC 4.1.1.44), encoded by g.25748.CDS.124.
- cis,cis-Muconate + H+ ⇌ mucolactone in the cytoplasm. muconate cycloisomerase (EC 5.5.1.1), encoded by g.25748.CDS.1713.